Cardiolipin Biosynthesis CL(8:0/i-14:0/i-18:0/25:0) (SMP0387705)

Organism: Homo sapiens
Category: Metabolite Pathway / Metabolic

Summary:
Cardiolipin (CL) is an important component of the inner mitochondrial membrane where it constitutes about 20% of the total lipid composition. It is essential for the optimal function of numerous enzymes that are involved in mitochondrial energy metabolism (Wikipedia). Cardiolipin biosynthesis occurs mainly in the mitochondria, but there also exists an alternative synthesis route for CDP-diacylglycerol that takes place in the endoplasmic reticulum. This second route may supplement this pathway. All membrane-localized enzymes are coloured dark green in the image. First, dihydroxyacetone phosphate (or glycerone phosphate) from glycolysis is used by the cytosolic enzyme glycerol-3-phosphate dehydrogenase [NAD(+)] to synthesize sn-glycerol 3-phosphate. Second, the mitochondrial outer membrane enzyme glycerol-3-phosphate acyltransferase esterifies an acyl-group to the sn-1 position of sn-glycerol 3-phosphate to form 1-acyl-sn-glycerol 3-phosphate (lysophosphatidic acid or LPA). Third, the enzyme 1-acyl-sn-glycerol-3-phosphate acyltransferase converts LPA into phosphatidic acid (PA or 1,2-diacyl-sn-glycerol 3-phosphate) by esterifying an acyl-group to the sn-2 position of the glycerol backbone. PA is then transferred to the inner mitochondrial membrane to continue cardiolipin synthesis. Fourth, magnesium-dependent phosphatidate cytidylyltransferase catalyzes the conversion of PA into CDP-diacylglycerol. Fifth, CDP-diacylglycerol--glycerol-3-phosphate 3-phosphatidyltransferase synthesizes phosphatidylglycerophosphate (PGP). Sixth, phosphatidylglycerophosphatase and protein-tyrosine phosphatase dephosphorylates PGP to form phosphatidylglycerol (PG). Last, cardiolipin synthase catalyzes the synthesis of cardiolipin by transferring a phosphatidyl group from a second CDP-diacylglycerol to PG. It requires a divalent metal cation cofactor.

Reactions among these elements:
1. Dihydroxyacetone phosphate + NADH => Glycerol 3-phosphate + NAD; catalysed by Glycerol-3-phosphate dehydrogenase [NAD(+)], cytoplasmic (GPD1)
2. Octanoyl-CoA + Glycerol 3-phosphate => Coenzyme A + LysoPA(8:0/0:0); catalysed by Glycerol-3-phosphate acyltransferase (GPAM)
3. LysoPA(8:0/0:0) + Isotetradecanoyl-CoA => Coenzyme A + PA(8:0/i-14:0); catalysed by 1-Acyl-sn-glycerol-3-phosphate acyltransferase epsilon

Proteins:
Glycerol-3-phosphate dehydrogenase [NAD(+)], cytoplasmic (GPD1, P21695); 1-Acyl-sn-glycerol-3-phosphate acyltransferase epsilon (AGPAT5, Q9NUQ2); Phosphatidate cytidylyltransferase 2 (CDS2, O95674); CDP-diacylglycerol--glycerol-3-phosphate 3-phosphatidyltransferase, mitochondrial (PGS1, Q32NB8); Phosphatidylglycerophosphatase and protein-tyrosine phosphatase 1 (PTPMT1, Q8WUK0); Cardiolipin synthase (CRLS1, Q9UJA2)

Metabolites:
Cytidine monophosphate; Cytidine triphosphate; Dihydroxyacetone phosphate; Glycerol 3-phosphate; Isotetradecanoyl-CoA; LysoPA(8:0/0:0); NAD; NADH; Octanoyl-CoA; PA(8:0/i-14:0); PG(16:0/16:0)

References:
PMID 16678169, PMID 21173190, PMID 22409430, PMID 18238778, PMID 24549054, PMID 7772607, PMID 14702039, PMID 17974005